NP_bin_48_pep (JianfengLiu1/Biohydrogen_GEMs_iMeta): Exchange and demand reactions
Organism: an organism or community that the file does not name
8 reactions.

Boundary reactions, extracellular space, both ways: Arbutin 6-phosphate; Myo-Inositol; Alpha,alpha'-Trehalose 6-phosphate.
Boundary reactions, cytosol, leaves the system: Aminoacetaldehyde; Heme O C49H56FeN4O5; 4-hydroxy-5-methyl-3(2H)-furanone; Lipoate (protein bound); (2R,4S)-2-methyl-2,3,3,4-tetrahydroxytetrahydrofuran.